One subsystem of Generated by homology with MetaCyc database (JunGeng/Microbiota-D3), a genome-scale metabolic model of Edwardsiella tarda: 5 reactions and 9 genes.

1. peptidoglycan DD-transpeptidase, EC 3.4.16.4
   CPD-17927 + CPD-17931 => a nascent peptidoglycan with D,D cross-links (meso-diaminopimelate containing) + D-alanine  (system)
   Genes: mrcB or lpoB

2. D-alanyl-D-alanine carboxypeptidase;peptidoglycan DD-carboxypeptidase, EC 3.4.16.4
   CPD-17927 + H2O => CPD-17926 + D-alanine  (system)
   Genes: mrcB or K8O98_RS06385 or lpoB or WP_005287850.1 or WP_005289145.1 or WP_005289903.1

3. murein transpeptidase
   CPD-17926 + glycine => a nascent peptidoglycan with (L-alanyl-gamma-D-glutamyl-meso-2,6-diaminopimeloyl-glycine) tetrapeptide + D-alanine  (system)
   Genes: K8O98_RS09670 or WP_005287447.1 or K8O98_RS16410

4. L,D carboxypeptidase;L,D-carboxypeptidase;L, D carboxypeptidase, EC 3.4.17.13
   CPD-17926 + H2O => a nascent peptidoglycan with (L-alanyl-gamma-D-glutamyl-meso-2,6-diaminopimelate) tripeptide + D-alanine  (system)
   Genes: K8O98_RS09670 or WP_005287447.1 or K8O98_RS16410

5. L,D transpeptidase
   CPD-17926 + CPD-17931 => a nascent peptidoglycan with L,D cross links (meso-diaminopimelate containing) + D-alanine  (system)
   Genes: WP_005287447.1

Subsystem: peptidoglycan maturation (meso-diaminopimelate containing)